Citrate cycle (TCA cycle) - Synechococcus sp. NIES-970
KEGG pathway synn00020
Organism: Synechococcus sp. NIES-970 (Prokaryotes > Bacteria > Cyanobacteriota > Picosynechococcus)
Genes are placed on KEGG's reference pathway by orthology. The organism may not use every step.
Only part of this genome's gene assignments is listed here.
Class: Metabolism > Carbohydrate metabolism

[Citrate cycle, first carbon oxidation, oxaloacetate => 2-oxoglutarate (module M00010, complete in this genome)]
(1) Oxaloacetate + Acetyl-CoA <=> Citrate. Citrate + CoA <=> Acetyl-CoA + H2O + Oxaloacetate (R00351, EC 2.3.3.5). Catalysed by 2-methylcitrate synthase: NIES970_20150.
(2) Citrate <=> Isocitrate. Citrate <=> cis-Aconitate + H2O (R01325, EC 4.2.1.3). Catalysed by aconitate hydratase 2 / 2-methylisocitrate dehydratase: acnB (NIES970_16150). Then: Isocitrate <=> cis-Aconitate + H2O (R01900, EC 4.2.1.3). Catalysed by aconitate hydratase 2 / 2-methylisocitrate dehydratase: acnB. Alternatively: Citrate <=> Isocitrate (R01324, EC 4.2.1.3). Catalysed by aconitate hydratase 2 / 2-methylisocitrate dehydratase: acnB.
(3) Isocitrate => 2-Oxoglutarate. Isocitrate + NADP+ <=> Oxalosuccinate + NADPH + H+ (R01899, EC 1.1.1.42). Catalysed by isocitrate dehydrogenase: icd (NIES970_12010). Then: Oxalosuccinate <=> 2-Oxoglutarate + CO2 (R00268, EC 1.1.1.42). Catalysed by isocitrate dehydrogenase: icd. Alternatively: Isocitrate + NADP+ <=> 2-Oxoglutarate + CO2 + NADPH + H+ (R00267, EC 1.1.1.42). Catalysed by isocitrate dehydrogenase: icd.

[Pyruvate oxidation, pyruvate => acetyl-CoA (module M00307, complete in this genome)]
(1) Pyruvate + Thiamin diphosphate => 2-(alpha-Hydroxyethyl)thiamine diphosphate. Pyruvate + Thiamin diphosphate <=> 2-(alpha-Hydroxyethyl)thiamine diphosphate + CO2 (R00014, EC 1.2.4.1). Catalysed by pyruvate dehydrogenase E1 component subunit alpha: NIES970_12460; pyruvate dehydrogenase E1 component subunit beta: pdhB (NIES970_12720).
(2) 2-(alpha-Hydroxyethyl)thiamine diphosphate + Enzyme N6-(lipoyl)lysine <=> [Dihydrolipoyllysine-residue acetyltransferase] S-acetyldihydrolipoyllysine + Thiamin diphosphate (R03270, EC 1.2.4.1). Catalysed by pyruvate dehydrogenase E1 component subunit alpha: NIES970_12460; pyruvate dehydrogenase E1 component subunit beta: pdhB.
(3) [Dihydrolipoyllysine-residue acetyltransferase] S-acetyldihydrolipoyllysine <=> Acetyl-CoA + Enzyme N6-(dihydrolipoyl)lysine. Acetyl-CoA + Enzyme N6-(dihydrolipoyl)lysine <=> CoA + [Dihydrolipoyllysine-residue acetyltransferase] S-acetyldihydrolipoyllysine (R02569, EC 2.3.1.12). Catalysed by pyruvate dehydrogenase E2 component (dihydrolipoyllysine-residue acetyltransferase): NIES970_00860.
- Alternative to steps 1-3: Pyruvate => Acetyl-CoA. Pyruvate + CoA + NAD+ <=> Acetyl-CoA + CO2 + NADH + H+ (R00209, EC 1.2.1.104). Catalysed by pyruvate dehydrogenase E1 component subunit alpha: NIES970_12460; pyruvate dehydrogenase E1 component subunit beta: pdhB; dihydrolipoyl dehydrogenase: ipdA (NIES970_08950); pyruvate dehydrogenase E2 component (dihydrolipoyllysine-residue acetyltransferase): NIES970_00860. Alternatively: 2 Reduced ferredoxin + Acetyl-CoA + CO2 + 2 H+ <=> 2 Oxidized ferredoxin + Pyruvate + CoA (R01196, EC 1.2.7.1). Catalysed by pyruvate-ferredoxin/flavodoxin oxidoreductase: nifJ (NIES970_15850). Alternatively: Pyruvate + CoA + Oxidized flavodoxin <=> Acetyl-CoA + CO2 + Reduced flavodoxin (R10866, EC 1.2.8.1). Catalysed by pyruvate-ferredoxin/flavodoxin oxidoreductase: nifJ.
(4) Enzyme N6-(dihydrolipoyl)lysine <=> Enzyme N6-(lipoyl)lysine. Enzyme N6-(dihydrolipoyl)lysine + NAD+ <=> Enzyme N6-(lipoyl)lysine + NADH + H+ (R07618, EC 1.8.1.4). Catalysed by dihydrolipoyl dehydrogenase: ipdA.

[Citrate cycle (TCA cycle, Krebs cycle) (module M00009, partly present)]
(1) Acetyl-CoA + Oxaloacetate <=> Citrate. Reaction R00351 (NIES970_20150), as in step 1 of module M00010.
(2) Citrate <=> Isocitrate. Reaction R01325 (acnB), as in step 2 of module M00010. Then: Reaction R01900 (acnB), as in step 2 of module M00010. Alternatively: Reaction R01324 (acnB), as in step 2 of module M00010.
(3) Isocitrate => 2-Oxoglutarate. Reaction R01899 (icd), as in step 3 of module M00010. Then: Reaction R00268 (icd), as in step 3 of module M00010. Alternatively: Reaction R00267 (icd), as in step 3 of module M00010.
(4) 2-Oxoglutarate + Enzyme N6-(lipoyl)lysine => [Dihydrolipoyllysine-residue succinyltransferase] S-succinyldihydrolipoyllysine. Reaction R00621 then R03316 or R01700.
(5) [Dihydrolipoyllysine-residue succinyltransferase] S-succinyldihydrolipoyllysine <=> Succinyl-CoA + Enzyme N6-(dihydrolipoyl)lysine. Reaction R02570.
(6) Enzyme N6-(dihydrolipoyl)lysine <=> Enzyme N6-(lipoyl)lysine. Reaction R07618 (ipdA), as in step 4 of module M00307.
(7) Succinyl-CoA <=> Succinate. ATP + Succinate + CoA <=> ADP + Orthophosphate + Succinyl-CoA (R00405, EC 6.2.1.5). Catalysed by succinyl-CoA synthetase alpha subunit: sucD (NIES970_11900); succinyl-CoA synthetase beta subunit: sucC (NIES970_11910).
(8) Succinate <=> Fumarate. Quinone + Succinate <=> Hydroquinone + Fumarate (R02164, EC 1.3.5.1). Catalysed by succinate dehydrogenase flavoprotein subunit: frdA (NIES970_16640); succinate dehydrogenase iron-sulfur subunit: sdhB (NIES970_09090); succinate dehydrogenase cytochrome b subunit: hdrB (NIES970_11980).
(9) Fumarate <=> (S)-Malate. Reaction R01082.
(10) (S)-Malate <=> Oxaloacetate. (S)-Malate + NAD+ <=> Oxaloacetate + NADH + H+ (R00342, EC 1.1.1.37). Catalysed by malate dehydrogenase: mdh (NIES970_15660).

[Modules complete in this genome]
- Citrate cycle, first carbon oxidation, oxaloacetate => 2-oxoglutarate (M00010)
- Pyruvate oxidation, pyruvate => acetyl-CoA (M00307)
